Path2Models BMID000000140410: Pentose phosphate pathway
Organism: Persephonella marina (strain DSM 14350 / EX-H1)
15 reactions and 23 genes.
The model assigns no subsystems; reactions are grouped by the KEGG pathway of their KEGG reaction, so a group may be only a fragment of its pathway. Arrows are two-way because the pipeline did not curate directions.

reaction | equation | compartment | EC | gene rule | PMID
MNXR2184_i: D-fructose-1,6-bisphosphate D-glyceraldehyde-3-phosphate-lyase (glycerone-phosphate-forming) | D-fructofuranose 1,6-bisphosphate(4-) ⇌ D-glyceraldehyde 3-phosphate + glycerone phosphate | intracellular | 4.1.2.13 | PERMA_1749 or MetaCyc_GIZP_265_MONOMER or MetaCyc_GIZP_1747_MONOMER | -
MNXR1794_i: 2-deoxy-D-ribose-5-phosphate acetaldehyde-lyase (D-glyceraldehyde-3-phosphate-forming) | D-glyceraldehyde 3-phosphate + acetaldehyde ⇌ 2-deoxy-D-ribofuranose 5-phosphate(2-) | intracellular | 4.1.2.4 | PERMA_1841 or MetaCyc_GIZP_1839_MONOMER | -
MNXR4396_i: 2-deoxy-D-ribose 1-phosphate 1,5-phosphomutase | 2-deoxy-alpha-D-ribose 1-phosphate(2-) ⇌ 2-deoxy-D-ribofuranose 5-phosphate(2-) | intracellular | 5.4.2.7 | MetaCyc_GIZP_957_MONOMER | -
MNXR56324_i: Sedoheptulose-7-phosphate:D-glyceraldehyde-3-phosphate glycolaldehyde transferase | sedoheptulose 7-phosphate(2-) + D-glyceraldehyde 3-phosphate ⇌ D-xylulose 5-phosphate(2-) + D-ribose 5-phosphate | intracellular | 2.2.1.1 | PERMA_1704 or MetaCyc_GIZP_1702_MONOMER | -
MNXR55861_i: ATP:D-ribose-5-phosphate diphosphotransferase | H(+) + AMP + 5-phosphoribosyl diphosphate ⇌ ATP + D-ribose 5-phosphate | intracellular | 2.7.6.1 | PERMA_1288 or MetaCyc_GIZP_1287_MONOMER | -
MNXR55894_i: D-ribose-5-phosphate aldose-ketose-isomerase | D-ribulose 5-phosphate(2-) ⇌ D-ribose 5-phosphate | intracellular | 5.3.1.20, 5.3.1.6 | PERMA_1103 or MetaCyc_GIZP_1102_MONOMER | -
MNXR4653_i: D-Ribulose-5-phosphate 3-epimerase | D-xylulose 5-phosphate(2-) ⇌ D-ribulose 5-phosphate(2-) | intracellular | 5.1.3.1 | PERMA_0635 or MetaCyc_GIZP_634_MONOMER | -
MNXR35646_i: D-Fructose 6-phosphate:D-glyceraldehyde-3-phosphate glycolaldehyde transferase | D-xylulose 5-phosphate(2-) + D-erythrose 4-phosphate(2-) ⇌ D-glyceraldehyde 3-phosphate + beta-D-fructofuranose 6-phosphate(2-) | intracellular | 2.2.1.1 | PERMA_1704 or MetaCyc_GIZP_1702_MONOMER | -
MNXR35645_i: sedoheptulose-7-phosphate:D-glyceraldehyde-3-phosphate glyceronetransferase | D-erythrose 4-phosphate(2-) + beta-D-fructofuranose 6-phosphate(2-) ⇌ sedoheptulose 7-phosphate(2-) + D-glyceraldehyde 3-phosphate | intracellular | 2.2.1.2 | PERMA_0911 or MetaCyc_GIZP_910_MONOMER | -
MNXR39694_i: ATP:D-fructose-6-phosphate 1-phosphotransferase | H(+) + D-fructofuranose 1,6-bisphosphate(4-) + ADP ⇌ ATP + beta-D-fructofuranose 6-phosphate(2-) | intracellular | 2.7.1.11 | PERMA_1298 or PERMA_0268 or MetaCyc_GIZP_1297_MONOMER | -
MNXR39683_i: D-Fructose-1,6-bisphosphate 1-phosphohydrolase | H2O + D-fructofuranose 1,6-bisphosphate(4-) ⇌ beta-D-fructofuranose 6-phosphate(2-) + phosphate | intracellular | 3.1.3.11 | PERMA_0268 or PERMA_1298 or MetaCyc_GIZP_267_MONOMER | -
MNXR35757_i: alpha-D-Glucose 6-phosphate ketol-isomerase | beta-D-fructofuranose 6-phosphate(2-) ⇌ alpha-D-glucose 6-phosphate(2-) | intracellular | 5.3.1.9 | PERMA_1557 or MetaCyc_GIZP_1556_MONOMER | -
MNXR6501_i: alpha-D-Glucose 6-phosphate ketol-isomerase | alpha-D-glucose 6-phosphate(2-) ⇌ beta-D-glucose 6-phosphate(2-) | intracellular | 5.1.3.15, 5.3.1.9 | PERMA_1557 | -
MNXR39702_i: ADP:D-fructose-6-phosphate 1-phosphotransferase | H(+) + AMP + D-fructofuranose 1,6-bisphosphate(4-) ⇌ ADP + beta-D-fructofuranose 6-phosphate(2-) | intracellular | 2.7.1.146 | PERMA_0268 or PERMA_1298 | -
MNXR2757_i: ATP:(R)-glycerate 2-phosphotransferase | H(+) + 2-phospho-D-glycerate + ADP ⇌ D-glycerate + ATP | intracellular | 2.7.1.165, 2.7.1.31 | MetaCyc_GIZP_1578_MONOMER | -

Genes: PERMA_1749, MetaCyc_GIZP_265_MONOMER, MetaCyc_GIZP_1747_MONOMER, PERMA_1298, PERMA_0268, MetaCyc_GIZP_1297_MONOMER, MetaCyc_GIZP_267_MONOMER, PERMA_1557, MetaCyc_GIZP_1556_MONOMER, PERMA_1841, MetaCyc_GIZP_1839_MONOMER, PERMA_1288, MetaCyc_GIZP_1287_MONOMER, PERMA_1704, MetaCyc_GIZP_1702_MONOMER, PERMA_1103, MetaCyc_GIZP_1102_MONOMER, PERMA_0635, MetaCyc_GIZP_634_MONOMER, PERMA_0911, MetaCyc_GIZP_910_MONOMER, MetaCyc_GIZP_957_MONOMER, MetaCyc_GIZP_1578_MONOMER